Transport, extracellular in Cutibacterium acnes HL082PA1 (part 3 of 3)
Subsystem of AGORA2 Cutibacterium acnes HL082PA1, a genome-scale metabolic model of Cutibacterium acnes HL082PA1, version 2.01. It holds 462 reactions and 121 genes.

reaction | equation | compartment | EC | gene rule | PMID
Sodium Proton Antiporter (H:Na Is 1:1) | H+ [extracellular space] + Sodium [cytosol] ⇌ H+ [cytosol] + Sodium [extracellular space] | several | - | HMPREF9618_RS08760 | -
Transport of Ammonium ion | Ammonium [extracellular space] ⇌ Ammonium [cytosol] | several | 3.2.1.18 | - | -
nitrate transport in via proton symport | H+ [extracellular space] + Nitrate [extracellular space] → H+ [cytosol] + Nitrate [cytosol] | several | - | HMPREF9618_RS0111300 | -
nitrate transport in via nitrite antiport | Nitrite [cytosol] + Nitrate [extracellular space] → Nitrite [extracellular space] + Nitrate [cytosol] | several | - | 765120.3.240_9.peg | -
transport of D-Glucuronate Nisoldipine (M5) Glucuronide | Nisoldipine (M5) Glucuronide [extracellular space] → Nisoldipine (M5) Glucuronide [cytosol] | several | - | 765120.3.803_58.peg | -
beta-glucuronidase reaction product export Nisoldipine (M5) | Nisoldipine (M5) [cytosol] → Nisoldipine (M5) [extracellular space] | several | - | - | -
transport of D-Glucuronate Norverapamil Glucuronide | Norverapamil Glucuronide [extracellular space] → Norverapamil Glucuronide [cytosol] | several | - | 765120.3.803_58.peg | -
beta-glucuronidase reaction product export Norverapamil | Norverapamil [cytosol] → Norverapamil [extracellular space] | several | - | - | -
transport of D-Glucuronate N-Hydroxylated Phenacetin Glucuronide | N-Hydroxylated Phenacetin Glucuronide [extracellular space] → N-Hydroxylated Phenacetin Glucuronide [cytosol] | several | - | 765120.3.803_58.peg | -
beta-glucuronidase reaction product export N-Hydroxylated Phenacetin | N-Hydroxylated Phenacetin [cytosol] → N-Hydroxylated Phenacetin [extracellular space] | several | - | - | -
O2 transport in via diffusion | O2 [extracellular space] → O2 [cytosol] | several | - | - | -
transport of D-Glucuronate O-Desmethylepigalantamine Glucuronide | O-Desmethylepigalantamine Glucuronide [extracellular space] → O-Desmethylepigalantamine Glucuronide [cytosol] | several | - | 765120.3.803_58.peg | -
beta-glucuronidase reaction product export O-Desmethylepigalantamine | O-Desmethylepigalantamine [cytosol] → O-Desmethylepigalantamine [extracellular space] | several | - | - | -
transport of D-Glucuronate O-Desmethylgalantamine Glucuronide | O-Desmethylgalantamine Glucuronide [extracellular space] → O-Desmethylgalantamine Glucuronide [cytosol] | several | - | 765120.3.803_58.peg | -
beta-glucuronidase reaction product export O-Desmethylgalantamine | O-Desmethylgalantamine [cytosol] → O-Desmethylgalantamine [extracellular space] | several | - | - | -
transport of D-Glucuronate Etravarine Monohydroxylated Glucuronide (M7) | Etravarine Monohydroxylated Glucuronide (M7) [extracellular space] → Etravarine Monohydroxylated Glucuronide (M7) [cytosol] | several | - | 765120.3.803_58.peg | -
beta-glucuronidase reaction product export Etravarine Monohydroxylated (M1  M2  M3) | Etravarine Monohydroxylated (M1, M2, M3) [cytosol] → Etravarine Monohydroxylated (M1, M2, M3) [extracellular space] | several | - | - | -
transport of D-Glucuronate Phenobarbital O-Glucuronide | Phenobarbital O-Glucuronide [extracellular space] → Phenobarbital O-Glucuronide [cytosol] | several | - | 765120.3.803_58.peg | -
beta-glucuronidase reaction product export P-Hydroxyphenobarbital | P-Hydroxyphenobarbital [cytosol] → P-Hydroxyphenobarbital [extracellular space] | several | - | - | -
Oxalate secretion by diffusion | oxalate(2-) [cytosol] → oxalate(2-) [extracellular space] | several | - | - | -
Lead (Pb+2) ABC transporter | ATP [cytosol] + H2O [cytosol] + Lead [cytosol] → ADP [cytosol] + H+ [cytosol] + Lead [extracellular space] + phosphate [cytosol] | several | - | HMPREF9618_RS00665 or HMPREF9618_RS07015 | -
L-phenylalanine reversible transport via proton symport | H+ [extracellular space] + L-phenylalanine [extracellular space] ⇌ H+ [cytosol] + L-phenylalanine [cytosol] | several | - | 765120.3.1921_17.peg or 765120.3.48_17.peg | -
transport of D-Glucuronate 3-(3-hydroxyphenyl)propionate glucuronide | 3-(3-Hydroxyphenyl)Propionate Glucuronide [extracellular space] → 3-(3-Hydroxyphenyl)Propionate Glucuronide [cytosol] | several | - | 765120.3.803_58.peg | -
beta-glucuronidase reaction product export 3-(3-hydroxyphenyl)propionate | p-hydroxyphenylpropionic acid [cytosol] → p-hydroxyphenylpropionic acid [extracellular space] | several | - | - | -
transport of D-Glucuronate Phenacetin Glucuronide | Phenacetin Glucuronide [extracellular space] → Phenacetin Glucuronide [cytosol] | several | - | 765120.3.803_58.peg | -
pimelate transport via diffusion, reversible | Pimelate [extracellular space] ⇌ Pimelate [cytosol] | several | - | - | -
phosphate transport via ABC system | ATP [cytosol] + H2O [cytosol] + phosphate [extracellular space] → ADP [cytosol] + H+ [cytosol] + 2 phosphate [cytosol] | several | 3.6.3.27 | HMPREF9618_RS09235 and HMPREF9618_RS09230 and HMPREF9618_RS09240 and HMPREF9618_RS09225 | -
Transport of Orthophosphate | H+ [extracellular space] + phosphate [extracellular space] ⇌ H+ [cytosol] + phosphate [cytosol] | several | 3.2.1.18 | HMPREF9618_RS10915 | -
Pantothenate sodium symporter | Sodium [extracellular space] + (R)-Pantothenate [extracellular space] → Sodium [cytosol] + (R)-Pantothenate [cytosol] | several | - | - | -
Propionate transport via proton symport reversible | H+ [cytosol] + Propionate [cytosol] ⇌ H+ [extracellular space] + Propionate [extracellular space] | several | - | - | -
Diphosphate exporter | Diphosphate [cytosol] → Diphosphate [extracellular space] | several | - | HMPREF9618_RS10915 | -
transport of D-Glucuronate Probenecid Acyl Beta-D-Glucuronide | Probenecid Acyl Beta-D-Glucuronide [extracellular space] → Probenecid Acyl Beta-D-Glucuronide [cytosol] | several | - | 765120.3.803_58.peg | -
beta-glucuronidase reaction product export Probenecid | Probenecid [cytosol] → Probenecid [extracellular space] | several | - | - | -
transport of D-Glucuronate Prontosil Glucuronide | Prontosil Glucuronide [extracellular space] → Prontosil Glucuronide [cytosol] | several | - | 765120.3.803_58.peg | -
beta-glucuronidase reaction product export Prontosil | Prontosil [cytosol] → Prontosil [extracellular space] | several | - | - | -
transport of D-Glucuronate Propranolol Glucuronide | Propranolol Glucuronide [extracellular space] → Propranolol Glucuronide [cytosol] | several | - | 765120.3.803_58.peg | -
beta-glucuronidase reaction product export Propranolol | Propranolol [cytosol] → Propranolol [extracellular space] | several | - | - | -
L-proline transport via ABC system | ATP [cytosol] + H2O [cytosol] + L-proline [extracellular space] → ADP [cytosol] + H+ [cytosol] + phosphate [cytosol] + L-proline [cytosol] | several | - | (HMPREF9618_RS06280 or HMPREF9618_RS09530) or HMPREF9618_RS09515 | -
transport of D-Glucuronate Paroxetine Mii Glucuronide | Paroxetine Mii Glucuronide [extracellular space] → Paroxetine Mii Glucuronide [cytosol] | several | - | 765120.3.803_58.peg | -
beta-glucuronidase reaction product export Paroxetine Mii | Paroxetine Mii [cytosol] → Paroxetine Mii [extracellular space] | several | - | - | -
transport of D-Glucuronate Paroxetine Mi Glucuronide | Paroxetine Mi Glucuronide [extracellular space] → Paroxetine Mi Glucuronide [cytosol] | several | - | 765120.3.803_58.peg | -
beta-glucuronidase reaction product export Paroxetine Mi | Paroxetine Mi [cytosol] → Paroxetine Mi [extracellular space] | several | - | - | -
transport of D-Glucuronate pitavastatin-glucuronide | pitavastatin-glucuronide [extracellular space] → pitavastatin-glucuronide [cytosol] | several | - | 765120.3.803_58.peg | -
beta-glucuronidase reaction product export pitavastatin | pitavastatin [cytosol] → pitavastatin [extracellular space] | several | - | - | -
transport of D-Glucuronate pravastatin glucuronide | pravastatin glucuronide [extracellular space] → pravastatin glucuronide [cytosol] | several | - | 765120.3.803_58.peg | -
beta-glucuronidase reaction product export pravastatin | pravastatin [cytosol] → pravastatin [extracellular space] | several | - | - | -
Pyridoxine transport via ECF transporter | ATP [cytosol] + H2O [cytosol] + Pyridoxine [extracellular space] → ADP [cytosol] + H+ [cytosol] + phosphate [cytosol] + Pyridoxine [cytosol] | several | - | - | -
transport of D-Glucuronate Lactam N-Glucuronide Of R406 | Lactam N-Glucuronide Of R406 [extracellular space] → Lactam N-Glucuronide Of R406 [cytosol] | several | - | 765120.3.803_58.peg | -
beta-glucuronidase reaction product export R406 | R406 [cytosol] → R406 [extracellular space] | several | - | - | -
transport of D-Glucuronate Glucuronide R529 | Glucuronide R529 [extracellular space] → Glucuronide R529 [cytosol] | several | - | 765120.3.803_58.peg | -
beta-glucuronidase reaction product export R529 | R529 [cytosol] → R529 [extracellular space] | several | - | - | -
Transport of regorafenib-glucuronide | regorafenib-N-ß-glucuronide [extracellular space] → regorafenib-N-ß-glucuronide [cytosol] | several | - | 765120.3.803_58.peg | -
beta-glucuronidase reaction product export regorafenib | Regorafenib [cytosol] → Regorafenib [extracellular space] | several | - | - | -
transport of D-Glucuronate Repaglinide Acyl-Beta-D-Glucuronide | Repaglinide Acyl-Beta-D-Glucuronide [extracellular space] → Repaglinide Acyl-Beta-D-Glucuronide [cytosol] | several | - | 765120.3.803_58.peg | -
beta-glucuronidase reaction product export Repaglinide | Repaglinide [cytosol] → Repaglinide [extracellular space] | several | - | - | -
transport of D-Glucuronate SKF 104557 Carbamyl Glucuronide | SKF 104557 Carbamyl Glucuronide [extracellular space] → SKF 104557 Carbamyl Glucuronide [cytosol] | several | - | 765120.3.803_58.peg | -
beta-glucuronidase reaction product export SKF 104557  (N-Despropyl Ropinirole) | SKF 104557 (N-Despropyl Ropinirole) [cytosol] → SKF 104557 (N-Despropyl Ropinirole) [extracellular space] | several | - | - | -
transport of D-Glucuronate SKF 96990 Glucuronide | SKF 96990 Glucuronide [extracellular space] → SKF 96990 Glucuronide [cytosol] | several | - | 765120.3.803_58.peg | -
beta-glucuronidase reaction product export SKF 96990 | SKF 96990 [cytosol] → SKF 96990 [extracellular space] | several | - | - | -
transport of D-Glucuronate SKF 89124 Glucuronide | SKF 89124 Glucuronide [extracellular space] → SKF 89124 Glucuronide [cytosol] | several | - | 765120.3.803_58.peg | -
beta-glucuronidase reaction product export Hydroxy Ropinirole | Hydroxy Ropinirole [cytosol] → Hydroxy Ropinirole [extracellular space] | several | - | - | -
transport of D-Glucuronate rosuvastatin-glucuronide | rosuvastatin-glucuronide [extracellular space] → rosuvastatin-glucuronide [cytosol] | several | - | 765120.3.803_58.peg | -
beta-glucuronidase reaction product export rosuvastatin | rosuvastatin [cytosol] → rosuvastatin [extracellular space] | several | - | - | -
transport of D-Glucuronate R-6-Hydroxywarfarin Glucuronate | R-6-Hydroxywarfarin Glucuronate [extracellular space] → R-6-Hydroxywarfarin Glucuronate [cytosol] | several | - | 765120.3.803_58.peg | -
beta-glucuronidase reaction product export R-6-Hydroxywarfarin | R-6-Hydroxywarfarin [cytosol] → R-6-Hydroxywarfarin [extracellular space] | several | - | - | -
transport of D-Glucuronate R-7-Hydroxy Warfarin Glucuronate | R-7-Hydroxy Warfarin Glucuronate [extracellular space] → R-7-Hydroxy Warfarin Glucuronate [cytosol] | several | - | 765120.3.803_58.peg | -
beta-glucuronidase reaction product export R-7-Hydroxywarfarin | R-7-Hydroxywarfarin [cytosol] → R-7-Hydroxywarfarin [extracellular space] | several | - | - | -
transport of D-Glucuronate R-8-Hydroxywarfarin Glucuronate | R-8-Hydroxywarfarin Glucuronate [extracellular space] → R-8-Hydroxywarfarin Glucuronate [cytosol] | several | - | 765120.3.803_58.peg | -
beta-glucuronidase reaction product export R-8-Hydroxywarfarin | R-8-Hydroxywarfarin [cytosol] → R-8-Hydroxywarfarin [extracellular space] | several | - | - | -
salicin transport via PEP:Pyr PTS | Phosphoenolpyruvate [cytosol] + Salicin [extracellular space] → Pyruvate [cytosol] + Salicin 6-phosphate [cytosol] | several | - | unknown gene and HMPREF9618_RS02620 and HMPREF9618_RS02620 and HMPREF9618_RS09290 and HMPREF9618_RS02620 | -
D sorbitol transport via PEPPyr PTS | Phosphoenolpyruvate [cytosol] + D-glucitol [extracellular space] → Pyruvate [cytosol] + D-Sorbitol 6-phosphate [cytosol] | several | - | unknown gene and HMPREF9618_RS06245 and (HMPREF9618_RS09310 or HMPREF9618_RS06240) and HMPREF9618_RS06250 and HMPREF9618_RS09290 | -
beta-glucuronidase reaction product export Sb-611855 (Intermediate Of M3) | Sb-611855 (Intermediate Of M3) [cytosol] → Sb-611855 (Intermediate Of M3) [extracellular space] | several | - | - | -
beta-glucuronidase reaction product export Sb_Y (Intermediate Of M4) | Sb_Y (Intermediate Of M4) [cytosol] → Sb_Y (Intermediate Of M4) [extracellular space] | several | - | - | -
transport of D-Glucuronate SCH 488128 | SCH 488128 [extracellular space] → SCH 488128 [cytosol] | several | - | 765120.3.803_58.peg | -
transport of D-Glucuronate SCH 57871 Glucuronide | SCH 57871 Glucuronide [extracellular space] → SCH 57871 Glucuronide [cytosol] | several | - | 765120.3.803_58.peg | -
beta-glucuronidase reaction product export SCH 57871 | SCH 57871 [cytosol] → SCH 57871 [extracellular space] | several | - | - | -
transport of D-Glucuronate Nw 1689 Acyl Glucuronide | Nw 1689 Acyl Glucuronide [extracellular space] → Nw 1689 Acyl Glucuronide [cytosol] | several | - | 765120.3.803_58.peg | -
beta-glucuronidase reaction product export Nw 1689 (N-Dealkylated Safinamide) | Nw 1689 (N-Dealkylated Safinamide) [cytosol] → Nw 1689 (N-Dealkylated Safinamide) [extracellular space] | several | - | - | -
transport of D-Glucuronate Sulfathiazole Glucuronide | Sulfathiazole Glucuronide [extracellular space] → Sulfathiazole Glucuronide [cytosol] | several | - | 765120.3.803_58.peg | -
beta-glucuronidase reaction product export Sulfathiazole | Sulfathiazole [cytosol] → Sulfathiazole [extracellular space] | several | - | - | -
transport of D-Glucuronate simvastatin-acyl-glucuronide | simvastatin-acyl-glucuronide [extracellular space] → simvastatin-acyl-glucuronide [cytosol] | several | - | 765120.3.803_58.peg | -
transport of D-Glucuronate 2-Sulfamoylacetylphenol Glucuronide | 2-Sulfamoylacetylphenol Glucuronide [extracellular space] → 2-Sulfamoylacetylphenol Glucuronide [cytosol] | several | - | 765120.3.803_58.peg | -
beta-glucuronidase reaction product export 2-Sulfamoylacetylphenol | 2-Sulfamoylacetylphenol [cytosol] → 2-Sulfamoylacetylphenol [extracellular space] | several | - | - | -
beta-glucuronidase reaction product export simvastatin dihydroxy acid form | simvastatin dihydroxy acid form [cytosol] → simvastatin dihydroxy acid form [extracellular space] | several | - | - | -
transport of D-Glucuronate SN38 glucuronide | SN38 glucuronide [extracellular space] → SN38 glucuronide [cytosol] | several | - | 765120.3.803_58.peg | -
beta-glucuronidase reaction product export SN-38 (active metabolite of irinotecan) | SN-38 [cytosol] → SN-38 [extracellular space] | several | - | - | -
sulfate transport in via proton symport | H+ [extracellular space] + sulfate [extracellular space] ⇌ H+ [cytosol] + sulfate [cytosol] | several | - | - | -
spermidine transport via ABC system | ATP [cytosol] + H2O [cytosol] + Spermidine [extracellular space] → ADP [cytosol] + H+ [cytosol] + phosphate [cytosol] + Spermidine [cytosol] | several | 3.6.3.31 | - | -
transport of D-Glucuronate Sulfinpyrazone Glucuronide | Sulfinpyrazone Glucuronide [extracellular space] → Sulfinpyrazone Glucuronide [cytosol] | several | - | 765120.3.803_58.peg | -
transport of D-Glucuronate Sulfinpyrazone Sulfone Glucuronide | Sulfinpyrazone Sulfone Glucuronide [extracellular space] → Sulfinpyrazone Sulfone Glucuronide [cytosol] | several | - | 765120.3.803_58.peg | -
beta-glucuronidase reaction product export Sulfinpyrazone Sulfone | Sulfinpyrazone Sulfone [cytosol] → Sulfinpyrazone Sulfone [extracellular space] | several | - | - | -
beta-glucuronidase reaction product export Sulfinpyrazone | Sulfinpyrazone [cytosol] → Sulfinpyrazone [extracellular space] | several | - | - | -
transport of D-Glucuronate Sitagliptin M3 (Ether Glucuronide Conjugate Of A Hydroxylated Derivative) | Sitagliptin M3 (Ether Glucuronide Conjugate Of A Hydroxylated Derivative) [extracellular space] → Sitagliptin M3 (Ether Glucuronide Conjugate Of A Hydroxylated Derivative) [cytosol] | several | - | 765120.3.803_58.peg | -
transport of D-Glucuronate Sitagliptin M4 (N-Carbomyl Glucuronide Conjugate) | Sitagliptin M4 (N-Carbomyl Glucuronide Conjugate) [extracellular space] → Sitagliptin M4 (N-Carbomyl Glucuronide Conjugate) [cytosol] | several | - | 765120.3.803_58.peg | -
beta-glucuronidase reaction product export Sitagliptin | Sitagliptin [cytosol] → Sitagliptin [extracellular space] | several | - | - | -
succinate transport via proton symport | H+ [extracellular space] + Succinate [extracellular space] ⇌ H+ [cytosol] + Succinate [cytosol] | several | - | - | -
sucrose transport via PEP:Pyr PTS | Phosphoenolpyruvate [cytosol] + Sucrose [extracellular space] → Pyruvate [cytosol] + Sucrose 6-phosphate [cytosol] | several | 2.7.1.69 | unknown genes and HMPREF9618_RS09290 and unknown gene | -
transport of D-Glucuronate S-4-Hydroxywarfarin Glucuronate | S-4-Hydroxywarfarin Glucuronate [extracellular space] → S-4-Hydroxywarfarin Glucuronate [cytosol] | several | - | 765120.3.803_58.peg | -
beta-glucuronidase reaction product export S-4-Hydroxywarfarin | S-4-Hydroxywarfarin [cytosol] → S-4-Hydroxywarfarin [extracellular space] | several | - | - | -
transport of D-Glucuronate S-6-Hydroxywarfarin Glucuronate | S-6-Hydroxywarfarin Glucuronate [extracellular space] → S-6-Hydroxywarfarin Glucuronate [cytosol] | several | - | 765120.3.803_58.peg | -
beta-glucuronidase reaction product export S-6-Hydroxywarfarin | S-6-Hydroxywarfarin [cytosol] → S-6-Hydroxywarfarin [extracellular space] | several | - | - | -
transport of D-Glucuronate N-(2-Methyl-3-Chlorophenyl)-Anthranilic Acid | N-(2-Methyl-3-Chlorophenyl)-Anthranilic Acid [extracellular space] → N-(2-Methyl-3-Chlorophenyl)-Anthranilic Acid [cytosol] | several | - | 765120.3.803_58.peg | -
transport of D-Glucuronate Troglitazone Glucuronide | Troglitazone Glucuronide [extracellular space] → Troglitazone Glucuronide [cytosol] | several | - | 765120.3.803_58.peg | -
beta-glucuronidase reaction product export Troglitazone | Troglitazone [cytosol] → Troglitazone [extracellular space] | several | - | - | -
Thiamine Transport in via Proton Antiport | H+ [cytosol] + Thiamin [extracellular space] ⇌ H+ [extracellular space] + Thiamin [cytosol] | several | - | HMPREF9618_RS00325 or HMPREF9618_RS06860 | -
beta-glucuronidase reaction product export thiomethyl-sulphoxide-conjugate-acetaminophen | thiomethyl-sulphoxide-conjugate-acetaminophen [cytosol] → thiomethyl-sulphoxide-conjugate-acetaminophen [extracellular space] | several | - | - | -
beta-glucuronidase reaction product export Tolfenamic Acid 1A | Tolfenamic Acid 1A [cytosol] → Tolfenamic Acid 1A [extracellular space] | several | - | - | -
beta-glucuronidase reaction product export Tolfenamic Acid 1B | Tolfenamic Acid 1B [cytosol] → Tolfenamic Acid 1B [extracellular space] | several | - | - | -
beta-glucuronidase reaction product export Tolfenamic Acid 1X | Tolfenamic Acid 1X [cytosol] → Tolfenamic Acid 1X [extracellular space] | several | - | - | -
beta-glucuronidase reaction product export Tolfenamic Acid 2A | Tolfenamic Acid 2A [cytosol] → Tolfenamic Acid 2A [extracellular space] | several | - | - | -
beta-glucuronidase reaction product export Tolfenamic Acid 2 | Tolfenamic Acid 2 [cytosol] → Tolfenamic Acid 2 [extracellular space] | several | - | - | -
beta-glucuronidase reaction product export Tolfenamic Acid 3 | Tolfenamic Acid 3 [cytosol] → Tolfenamic Acid 3 [extracellular space] | several | - | - | -
beta-glucuronidase reaction product export Tolfenamic Acid 4 | Tolfenamic Acid 4 [cytosol] → Tolfenamic Acid 4 [extracellular space] | several | - | - | -
transport of D-Glucuronate N-(2-Hydroxymethyl-3-Chlorophenyl)-Anthranilic Acid | N-(2-Hydroxymethyl-3-Chlorophenyl)-Anthranilic Acid [extracellular space] → N-(2-Hydroxymethyl-3-Chlorophenyl)-Anthranilic Acid [cytosol] | several | - | 765120.3.803_58.peg | -
transport of D-Glucuronate N-(2-Hydroxymethyl-3-Chloro-4-Hydroxyphenyl)-Anthranilic Acid | N-(2-Hydroxymethyl-3-Chloro-4-Hydroxyphenyl)-Anthranilic Acid [extracellular space] → N-(2-Hydroxymethyl-3-Chloro-4-Hydroxyphenyl)-Anthranilic Acid [cytosol] | several | - | 765120.3.803_58.peg | -
transport of D-Glucuronate N-(2-Formyl-3-Chlorophenyl) Anthranilic Acid | N-(2-Formyl-3-Chlorophenyl) Anthranilic Acid [extracellular space] → N-(2-Formyl-3-Chlorophenyl) Anthranilic Acid [cytosol] | several | - | 765120.3.803_58.peg | -
transport of D-Glucuronate Tolfenamic Acid M4A | Tolfenamic Acid M4A [extracellular space] → Tolfenamic Acid M4A [cytosol] | several | - | 765120.3.803_58.peg | -
transport of D-Glucuronate N-(2-Methyl-3- Chloro-4-Hydroxyphenyl)-Anthranilic Acid | N-(2-Methyl-3- Chloro-4-Hydroxyphenyl)-Anthranilic Acid [extracellular space] → N-(2-Methyl-3- Chloro-4-Hydroxyphenyl)-Anthranilic Acid [cytosol] | several | - | 765120.3.803_58.peg | -
transport of D-Glucuronate Tolfenamic Acid M5A | Tolfenamic Acid M5A [extracellular space] → Tolfenamic Acid M5A [cytosol] | several | - | 765120.3.803_58.peg | -
transport of D-Glucuronate Tolfenamic Acid M5B | Tolfenamic Acid M5B [extracellular space] → Tolfenamic Acid M5B [cytosol] | several | - | 765120.3.803_58.peg | -
transport of D-Glucuronate N-(2-Carboxy-3-Chlorophenyl)-Anthranilic Acid | N-(2-Carboxy-3-Chlorophenyl)-Anthranilic Acid [extracellular space] → N-(2-Carboxy-3-Chlorophenyl)-Anthranilic Acid [cytosol] | several | - | 765120.3.803_58.peg | -
transport of D-Glucuronate N-(2-Methyl-3-Chloro-4-Metoxyphenyl)-Anthranilic Acid | N-(2-Methyl-3-Chloro-4-Metoxyphenyl)-Anthranilic Acid [extracellular space] → N-(2-Methyl-3-Chloro-4-Metoxyphenyl)-Anthranilic Acid [cytosol] | several | - | 765120.3.803_58.peg | -
beta-glucuronidase reaction product export Tolfenamic Acid | Tolfenamic Acid [cytosol] → Tolfenamic Acid [extracellular space] | several | - | - | -
transport of D-Glucuronate Telmisartan Glucuronide | Telmisartan Glucuronide [extracellular space] → Telmisartan Glucuronide [cytosol] | several | - | 765120.3.803_58.peg | -
beta-glucuronidase reaction product export Telmisartan | Telmisartan [cytosol] → Telmisartan [extracellular space] | several | - | - | -
beta-glucuronidase reaction product export thiomethyl-conjugate-acetaminophen | thiomethyl-conjugate-acetaminophen [cytosol] → thiomethyl-conjugate-acetaminophen [extracellular space] | several | - | - | -
transport of D-Glucuronate Tolcapone N-Acetyl Amino Glucuronide | Tolcapone N-Acetyl Amino Glucuronide [extracellular space] → Tolcapone N-Acetyl Amino Glucuronide [cytosol] | several | - | 765120.3.803_58.peg | -
beta-glucuronidase reaction product export Tolcapone N-Acetyl Amino Metabolite | Tolcapone N-Acetyl Amino Metabolite [cytosol] → Tolcapone N-Acetyl Amino Metabolite [extracellular space] | several | - | - | -
transport of D-Glucuronate Tolcapone Amine Glucuronide | Tolcapone Amine Glucuronide [extracellular space] → Tolcapone Amine Glucuronide [cytosol] | several | - | 765120.3.803_58.peg | -
beta-glucuronidase reaction product export Tolcapone Amine Derivative | Tolcapone Amine Derivative [cytosol] → Tolcapone Amine Derivative [extracellular space] | several | - | - | -
transport of D-Glucuronate Tolcapone 3-Beta-D-Glucuronide | Tolcapone 3-Beta-D-Glucuronide [extracellular space] → Tolcapone 3-Beta-D-Glucuronide [cytosol] | several | - | 765120.3.803_58.peg | -
beta-glucuronidase reaction product export Tolcapone?è | Tolcapone [cytosol] → Tolcapone [extracellular space] | several | - | - | -
beta-glucuronidase reaction product export Tempol Hydroxylamine | Tempol Hydroxylamine [cytosol] → Tempol Hydroxylamine [extracellular space] | several | - | - | -
transport of D-Glucuronate Tempol 1-O-Glucuronide And 4-O-Glucoside | Tempol 1-O-Glucuronide And 4-O-Glucoside [extracellular space] → Tempol 1-O-Glucuronide And 4-O-Glucoside [cytosol] | several | - | 765120.3.803_58.peg | -
transport of D-Glucuronate Tempol 4-O-Glucuronide | Tempol 4-O-Glucuronide [extracellular space] → Tempol 4-O-Glucuronide [cytosol] | several | - | 765120.3.803_58.peg | -
beta-glucuronidase reaction product export Tempol 4-O-Glucoside | Tempol 4-O-Glucoside [cytosol] → Tempol 4-O-Glucoside [extracellular space] | several | - | - | -
trehalose transport via PEP:Pyr PTS | Phosphoenolpyruvate [cytosol] + Trehalose [extracellular space] → Pyruvate [cytosol] + alpha,alpha-Trehalose 6-phosphate [cytosol] | several | 2.7.1.69 | unknown genes and HMPREF9618_RS09290 | -
L-tryptophan reversible transport via proton symport | H+ [extracellular space] + L-tryptophan [extracellular space] ⇌ H+ [cytosol] + L-tryptophan [cytosol] | several | - | 765120.3.1921_17.peg or 765120.3.48_17.peg | -
transport of D-Glucuronate thiomethyl-sulphoxide-acetaminophen-glucuronide | thiomethyl-sulphoxide-acetaminophen-glucuronide [extracellular space] → thiomethyl-sulphoxide-acetaminophen-glucuronide [cytosol] | several | - | 765120.3.803_58.peg | -
L-tyrosine reversible transport via proton symport | H+ [extracellular space] + L-tyrosine [extracellular space] ⇌ H+ [cytosol] + L-tyrosine [cytosol] | several | - | 765120.3.1921_17.peg or 765120.3.48_17.peg | -
uracil transport in via proton symport reversible | H+ [extracellular space] + uracil [extracellular space] ⇌ H+ [cytosol] + uracil [cytosol] | several | - | (HMPREF9618_RS06860 or HMPREF9618_RS00325) or HMPREF9618_RS10110 | -
L-valine reversible transport via proton symport | H+ [extracellular space] + L-valine [extracellular space] ⇌ H+ [cytosol] + L-valine [cytosol] | several | - | HMPREF9618_RS11010 | -
L-Valine Transport in via Sodium Symport | Sodium [extracellular space] + L-valine [extracellular space] → Sodium [cytosol] + L-valine [cytosol] | several | - | 765120.3.38_27.peg | -
Transport of estriol-16-glucuronide | 16-Glucuronide-estriol [extracellular space] → 16-Glucuronide-estriol [cytosol] | several | - | 765120.3.803_58.peg | -
Postulated Transport Reaction | Riboflavin [extracellular space] ⇌ Riboflavin [cytosol] | several | - | 765120.3.1009.peg | -
Y+Lat2 Utilized Transport | L-arginine [extracellular space] + Ornithine [cytosol] ⇌ L-arginine [cytosol] + Ornithine [extracellular space] | several | - | 765120.3.1978.peg or 765120.3.2425.peg | -
Major Facilitator(MFS) TCDB:2.A.1.14.6 | Chloride [extracellular space] ⇌ Chloride [cytosol] | several | - | HMPREF9618_RS07990 or WP_002526103.1 or HMPREF9618_RS07075 or WP_002515888.1 | -
Major Facilitator (Mfs) Tcdb:2.A.18.8.1 | H+ [extracellular space] + L-serine [extracellular space] → H+ [cytosol] + L-serine [cytosol] | several | - | - | -
Major Facilitator (Mfs) Tcdb:2.A.1.44.1 | L-serine [extracellular space] ⇌ L-serine [cytosol] | several | - | 765120.3.541_12.peg or 765120.3.542_12.peg | -
Copper transport via ABC system | ATP [cytosol] + Cu2+ [extracellular space] + H2O [cytosol] → ADP [cytosol] + Cu2+ [cytosol] + H+ [cytosol] + phosphate [cytosol] | several | 3.6.3.4 | HMPREF9618_RS00665 or HMPREF9618_RS07015 | -
Copper export via ATPase | ATP [cytosol] + Cu2+ [cytosol] + H2O [cytosol] → ADP [cytosol] + Cu2+ [extracellular space] + H+ [cytosol] + phosphate [cytosol] | several | 3.6.3, 3.6.3.4 | HMPREF9618_RS07015 or HMPREF9618_RS00665 | -
transport of D-Glucuronate Hesperetin 3-O-Glucuronide (Aglycone Of Hesperidin) | Hesperetin 3-O-Glucuronide (Aglycone Of Hesperidin) [extracellular space] → Hesperetin 3-O-Glucuronide (Aglycone Of Hesperidin) [cytosol] | several | - | 765120.3.803_58.peg | -
beta-glucuronidase reaction product export Hesperetin 3-O-Glucuronide (Aglycone Of Hesperidin) | Hesperetin 3-O-Glucuronide (Aglycone Of Hesperidin) [cytosol] → Hesperetin 3-O-Glucuronide (Aglycone Of Hesperidin) [extracellular space] | several | - | - | -
transport of D-Glucuronate Hesperetin 7-O-Glucuronide (Aglycone Of Hesperidin) | Hesperetin 7-O-Glucuronide (Aglycone Of Hesperidin) [extracellular space] → Hesperetin 7-O-Glucuronide (Aglycone Of Hesperidin) [cytosol] | several | - | 765120.3.803_58.peg | -
beta-glucuronidase reaction product export Hesperetin 7-O-Glucuronide (Aglycone Of Hesperidin) | Hesperetin 7-O-Glucuronide (Aglycone Of Hesperidin) [cytosol] → Hesperetin 7-O-Glucuronide (Aglycone Of Hesperidin) [extracellular space] | several | - | - | -
magnesium transport via ABC system | ATP [cytosol] + H2O [cytosol] + magnesium [extracellular space] → ADP [cytosol] + H+ [cytosol] + magnesium [cytosol] + phosphate [cytosol] | several | 3.6.3.2 | - | -
magnesium transport in/out via permease (no H+) | magnesium [cytosol] ⇌ magnesium [extracellular space] | several | - | (WP_002517616.1 or WP_002515179.1) or HMPREF9618_RS05510 | -
D-ribose transport out via ABC system | ATP [cytosol] + H2O [cytosol] + D-ribose [cytosol] → ADP [cytosol] + H+ [cytosol] + phosphate [cytosol] + D-ribose [extracellular space] | several | - | HMPREF9618_RS07685 and HMPREF9618_RS07700 and HMPREF9618_RS07680 and HMPREF9618_RS07690 | -
D-ribose transport via ABC system | ATP [cytosol] + H2O [cytosol] + D-ribose [extracellular space] → ADP [cytosol] + H+ [cytosol] + phosphate [cytosol] + D-ribose [cytosol] | several | 3.6.3.17 | HMPREF9618_RS07680 and HMPREF9618_RS07690 and HMPREF9618_RS07685 and HMPREF9618_RS07700 | -
transport of D-Glucuronate N-(2-Methyl-3-Chloro-5-Hydroxyphenyl)-Anthranilic Acid | N-(2-Methyl-3-Chloro-5-Hydroxyphenyl)-Anthranilic Acid [extracellular space] → N-(2-Methyl-3-Chloro-5-Hydroxyphenyl)-Anthranilic Acid [cytosol] | several | - | 765120.3.803_58.peg | -
beta-glucuronidase reaction product export N-(2-Methyl-3-Chloro-5-Hydroxyphenyl)-Anthranilic Acid | N-(2-Methyl-3-Chloro-5-Hydroxyphenyl)-Anthranilic Acid [cytosol] → N-(2-Methyl-3-Chloro-5-Hydroxyphenyl)-Anthranilic Acid [extracellular space] | several | - | - | -